Maribacter_algarum (AuReMe/HoloInteract): L-ascorbate degradation III
Organism: Maribacter algarum (ex Zhang et al. 2020)
3 reactions.

1. L-Ascorbate:hydrogen-peroxide oxidoreductase (RXN-12440)
   2 L-ascorbate + hydrogen peroxide => L-ascorbate + dehydroascorbate + 2 H2O  (cytosol)

2. RXN-12869
   2 dehydroascorbate + dioxygen => 2 cyclic-2,3-O-oxalyl-L-threonate  (cytosol)

3. RXN-12872
   cyclic-2,3-O-oxalyl-L-threonate => cyclic- 3,4-O-oxalyl-L-threonate  (cytosol)